Peptidoglycan biosynthesis in Neisseria elongata
Subsystem of 495.30 (emmamglass/ProbioticsAndWomensHealth), a genome-scale metabolic model of Neisseria elongata. It holds 8 reactions and 10 genes.
The model file names no subsystems; reactions are grouped by the subsystem or pathway that their identifiers have in BiGG, VMH, KEGG or MetaCyc, so a group may be only a fragment of its pathway.
The model names genes by KEGG entries, such as hmo:HM1_1592. These are probably homologs, not this organism's own genes.

1. Udp-N-Acetylmuramoyl-L-Alanyl-D-Glutamyl-L-Lysine:Alanyl-D-Alanine Ligase (Adp-Forming), EC 6.3.2.10
   UDP-N-acetylmuramoyl-L-alanyl-D-glutamyl-L-lysine + ATP + Ala-Ala <=> UDP-N-acetylmuramoyl-L-alanyl-D-glutamyl-L-lysyl-D-alanyl-D-alanine + ADP + Phosphate + H+  (cytosol)
   Genes: hmo:HM1_1592 or nel:NELON_02860 or halk:CUU95_12670 or net:Neut_0908

2. Undecaprenyl-diphosphate phosphohydrolase, EC 3.6.1.27
   Bactoprenyl diphosphate + H2O => Phosphate + 2 H+ + Undecaprenylphosphate  (cytosol)
   Genes: cut:CUTER_10445 or nel:NELON_03690 or psed:DM292_00360

3. Udpmurac(Oyl-L-Ala-D-Gamma-Glu-L-Lys-D-Ala-D-Ala):Undecaprenyl-Phosphate Phospho-N-Acetylmuramoyl-Pentapeptide-Transferase, EC 2.7.8.13
   UDPMurAc(oyl-L-Ala-D-gamma-Glu-L-Lys-D-Ala-D-Ala) + Undecaprenylphosphate <=> MurAc(oyl-L-Ala-D-gamma-Glu-L-Lys-D-Ala-D-Ala)-diphospho- undecaprenol + UMP  (cytosol)
   Genes: nel:NELON_02880

4. Udp-N-Acetylmuramoyl-L-Alanyl-Gamma-D-Glutamyl-Meso-2,6-Diaminopimeloyl-D-Alanyl-D-Alanine:Undecaprenyl-Phosphate Phospho-N-Acetylmuramoyl-Pentapeptide-Transferase, EC 2.7.8.13
   Undecaprenylphosphate + UDP-N-acetylmuramoyl-L-alanyl-D-glutamyl-6-carboxy-L-lysyl-D-alanyl- D-alanine <=> UMP + Undecaprenyl-diphospho-N-acetylmuramoyl-L-alanyl-D-glutamyl-meso-2-6-diaminopimeloyl-D-alanyl-D-alanine  (cytosol)
   Genes: nel:NELON_02880

5. Udp-N-Acetyl-D-Glucosamine:Undecaprenyl-Diphospho-N-Acetylmuramoyl-L-Alanyl-Gamma-D-Glutamyl-Meso-2,6-Diaminopimeloyl-D-Alanyl-D-Alanine 4-Beta-N-Acetylglucosaminlytransferase, EC 2.4.1.227
   Undecaprenyl-diphospho-N-acetylmuramoyl-L-alanyl-D-glutamyl-meso-2-6-diaminopimeloyl-D-alanyl-D-alanine + UDP-N-acetylglucosamine <=> Undecaprenyl-diphospho-N-acetylmuramoyl--N-acetylglucosamine-L-ala-D-glu-meso-2-6-diaminopimeloyl-D-ala-D-ala + UDP  (cytosol)
   Genes: lxy:O159_16300 or nel:NELON_02900

6. Udp-N-Acetyl-D-Glucosamine:N-Acetyl-Alpha-D-Muramyl(Oyl-L-Ala-Gamma-D-Glu-L-Lys-D-Ala-D-Ala)-Diphosphoundecaprenol 4-Beta-N-Acetylglucosaminlytransferase, EC 2.4.1.227
   MurAc(oyl-L-Ala-D-gamma-Glu-L-Lys-D-Ala-D-Ala)-diphospho- undecaprenol + UDP-N-acetylglucosamine <=> Undecaprenyl-diphospho-N-acetylmuramoyl-(N-acetylglucosamine)-L-alanyl-gamma-D-glutamyl-L-lysyl-D-alanyl-D-alanine + UDP  (cytosol)
   Genes: lxy:O159_16300 or nel:NELON_02900

7. UDP-N-acetylmuramoyl-L-alanyl-D-glutamate:L-lysine ligase, EC 6.3.2.7
   ATP + L-Lysine + UDP-N-acetylmuramoyl-L-alanyl-D-glutamate => UDP-N-acetylmuramoyl-L-alanyl-gamma-D-glutamyl-L-lysine + ADP + Phosphate + H+  (cytosol)

8. UDP-N-acetylmuramoyl-L-alanyl-D-glutamyl-L-lysine:alanyl-D-alanine, EC 6.3.2.10
   UDP-N-acetylmuramoyl-L-alanyl-gamma-D-glutamyl-L-lysine + ATP + Ala-Ala => UDPMurAc(oyl-L-Ala-D-gamma-Glu-L-Lys-D-Ala-D-Ala) + ADP + Phosphate + H+  (cytosol)